One subsystem of 77095.0 (lanl/friendlyNets), a genome-scale metabolic model of Segatella bryantii: 10 reactions and 5 genes.
The model file names no subsystems; reactions are grouped by the subsystem or pathway that their identifiers have in BiGG, VMH, KEGG or MetaCyc, so a group may be only a fragment of its pathway.

reaction | equation | compartment | EC | gene rule | PMID
D-ribulose 5-phosphate formate-lyase (L-3,4-dihydroxybutan-2-one 4-phosphate-forming) | D-Ribulose5-phosphate -> Formate + 3-4-dihydroxy-2-butanone4-phosphate + H+ | cytosol | 4.1.99.12 | UKK76033.1 | -
5-amino-6-(D-ribitylamino)uracil butanedionetransferase | 4--1-D-Ribitylamino-5-aminouracil + 3-4-dihydroxy-2-butanone4-phosphate -> 6-7-Dimethyl-8--1-D-ribityllumazine + 2 H2O + Phosphate + H+ | cytosol | 2.5.1.78 | UKK76574.1 | -
6,7-Dimethyl-8-(1-D-ribityl)lumazine:6,7-dimethyl-8-(1-D-ribityl)lumazine 2,3-butanediyltransferase | H+ + 2 6-7-Dimethyl-8--1-D-ribityllumazine -> Riboflavin + 4--1-D-Ribitylamino-5-aminouracil | cytosol | 2.5.1.9 | UKK77024.1 | -
ATP:riboflavin 5'-phosphotransferase | Riboflavin + ATP -> FMN + ADP + H+ | cytosol | 2.7.1.26 | UKK76211.1 | -
ATP:FMN adenylyltransferase | ATP + FMN -> PPi + FAD | cytosol | 2.7.7.2 | UKK76211.1 | -
GTP 7,8-8,9-dihydrolase (diphosphate-forming) | 3 H2O + GTP -> 2,5-Diamino-6-(5'-phosphoribosylamino)-4-pyrimidineone + PPi + Formate + 3 H+ | cytosol | 3.5.4.25 | UKK76033.1 | -
2,5-Diamino-6-hydroxy-4-(5-phosphoribosylamino)-pyrimidine 2-aminohydrolase | H2O + H+ + 2,5-Diamino-6-(5'-phosphoribosylamino)-4-pyrimidineone -> 5-Amino-6--5-phosphoribosylaminouracil + NH3 | cytosol | 3.5.4.26 | UKK76374.1 | -
5-amino-6-(5-phosphoribitylamino)uracil:NADP+ 1'-oxidoreductase | 5-Amino-6--5-phosphoribitylaminouracil + NADP <-> NADPH + H+ + 5-Amino-6--5-phosphoribosylaminouracil | cytosol | 1.1.1.193 | UKK76374.1 | -
2,5-diamino-6-(5-phospho-D-ribitylamino)pyrimidin-4(3H)-one:NAD+ 1'-oxidoreductase | NADH + H+ + 2,5-Diamino-6-(5'-phosphoribosylamino)-4-pyrimidineone -> NAD + 2,5-diamino-6-ribitylamino-4(3H)-pyrimidinone 5'-phosphate | cytosol | 1.1.1.302 | - | -
2,5-diamino-6-ribitylamino-4(3H)-pyrimidinone 5'-phosphate deaminase | 2,5-diamino-6-ribitylamino-4(3H)-pyrimidinone 5'-phosphate + H2O + H+ -> NH3 + 5-Amino-6--5-phosphoribitylaminouracil | cytosol | 3.5.4.- | UKK76374.1 | -

Genes: UKK76033.1, UKK76211.1, UKK76574.1, UKK77024.1, UKK76374.1

Subsystem: Riboflavin metabolism